Amino Sugar and Nucleotide Sugar Metabolism I (SMP0427721)

Organism: Streptococcus pneumoniae P1031
Category: Metabolite Pathway / Metabolic
Propagated by homology from SMP0000905

Description:
The synthesis of amino sugars and nucleotide sugars starts with the phosphorylation of N-Acetylmuramic acid (MurNac) through its transport from the periplasmic space to the cytoplasm. Once in the cytoplasm, MurNac and water undergo a reversible reaction through a N-acetylmuramic acid 6-phosphate etherase, producing a D-lactic acid and N-Acetyl-D-Glucosamine 6-phosphate. This latter compound can also be introduced into the cytoplasm through a phosphorylating PTS permase in the inner membrane that allows for the transport of N-Acetyl-D-glucosamine from the periplasmic space. N-Acetyl-D-Glucosamine 6-phosphate can also be obtained from chitin dependent reactions. Chitin is hydrated through a bifunctional chitinase to produce chitobiose. This in turn gets hydrated by a beta-hexosaminidase to produce N-acetyl-D-glucosamine. The latter undergoes an atp dependent phosphorylation leading to the production of N-Acetyl-D-Glucosamine 6-phosphate. N-Acetyl-D-Glucosamine 6-phosphate is then be deacetylated in order to produce Glucosamine 6-phosphate through a N-acetylglucosamine-6-phosphate deacetylase. This compound can either be isomerized or deaminated into Beta-D-fructofuranose 6-phosphate through a glucosamine-fructose-6-phosphate aminotransferase and a glucosamine-6-phosphate deaminase respectively. Glucosamine 6-phosphate undergoes a reversible reaction to glucosamine 1 phosphate through a phosphoglucosamine mutase. This compound is then acetylated through a bifunctional protein glmU to produce a N-Acetyl glucosamine 1-phosphate. N-Acetyl glucosamine 1-phosphate enters the nucleotide sugar synthesis by reacting with UTP and hydrogen ion through a bifunctional protein glmU releasing pyrophosphate and a Uridine diphosphate-N-acetylglucosamine.This compound can either be isomerized into a UDP-N-acetyl-D-mannosamine or undergo a reaction with phosphoenolpyruvic acid through UDP-N-acetylglucosamine 1-carboxyvinyltransferase releasing a phosphate and a UDP-N-Acetyl-alpha-D-glucosamine-enolpyruvate. UDP-N-acetyl-D-mannosamine undergoes a NAD dependent dehydrogenation through a UDP-N-acetyl-D-mannosamine dehydrogenase, releasing NADH, a hydrogen ion and a UDP-N-Acetyl-alpha-D-mannosaminuronate, This compound is then used in the production of enterobacterial common antigens. UDP-N-Acetyl-alpha-D-glucosamine-enolpyruvate is reduced through a NADPH dependent UDP-N-acetylenolpyruvoylglucosamine reductase, releasing a NADP and a UDP-N-acetyl-alpha-D-muramate. The latter is also involved in the D-glutamine and D-glutamate metabolism.